MEint885_SEED_model (joshamilton/Hamilton_acI_2017): Ubiquinone and other terpenoid-quinone biosynthesis
Organism: an organism or community that the file does not name
4 reactions and 4 genes.
The model file names no subsystems; reactions are grouped by the subsystem or pathway that their identifiers have in BiGG, VMH, KEGG or MetaCyc, so a group may be only a fragment of its pathway.

- 2-Oxoglutarate + L-Tyrosine <-> p-hydroxyphenylpyruvate + L-Glutamate in the cytosol_0. L-Tyrosine:2-oxoglutarate aminotransferase (EC 2.6.1.5), encoded by MEint885_CDS_890 and unknown gene.
- SHCHC -> Succinylbenzoate + H2O in the cytosol_0. O-succinylbenzoate-CoA synthase (EC 4.2.1.-), encoded by MEint885_CDS_1002.
- Succinylbenzoate + H+ + ATP + CoA -> AMP + Succinylbenzoyl-CoA + PPi in the cytosol_0. O-Succinylbenzoate:CoA ligase (AMP-forming) (EC 6.2.1.26), encoded by MEint885_CDS_1000.
- H+ + Succinylbenzoyl-CoA -> H2O + 1,4-Dihydroxy-2-naphthoyl-CoA in the cytosol_0. rxn05024 (EC 4.1.3.36), encoded by MEint885_CDS_1001.